AGORA2 Staphylococcus aureus subsp aureus CIG1096, a genome-scale metabolic model of Staphylococcus aureus subsp aureus CIG1096: subsystems with one or two reactions

Polycyclic aromatic hydrocarbon degradation
1. Salicylate hydroxylase (EC 1.14.13.1)
   1-Hydroxy-2-naphthoate + 2 proton + Nicotinamide adenine dinucleotide - reduced + O2 → 1,2-Naphthalenediol + Carbon dioxide + Water + Nicotinamide adenine dinucleotide  (cytosol)
   Genes: SACIG1096_RS05085
2. salicylate,NADH:oxygen oxidoreductase (1-hydroxylating, decarboxylating), EC 1.14.13.1
   proton + Nicotinamide adenine dinucleotide - reduced + O2 + Salicylic acid, o-Hydroxybenzoic acid → Catechol + Carbon dioxide + Water + Nicotinamide adenine dinucleotide  (cytosol)
   Genes: SACIG1096_RS05085

Benzoate degradation
1. 4-oxalocrotonate tautomerase, EC 5.3.2.6
   2-Hydroxymuconate ⇌ 4-Oxalocrotonate  (cytosol)
   Genes: SACIG1096_RS13470

Vitamin B6 metabolism
1. 4-Hydroxy-L-threonine synthase, EC 4.2.3.1
   Water + O-Phospho-4-hydroxy-L-threonine → 4-Hydroxy-L-threonine + hydrogenphosphate  (cytosol)
   Genes: SACIG1096_RS13315
2. Pyridoxine biosynthesis glutamine amidotransferase, EC 2.4.2.-
   Glyceraldehyde 3-phosphate + L-glutamine + D-ribulose 5-phosphate(2-) → L-glutamate + 3 Water + proton + hydrogenphosphate + Pyridoxal 5-phosphate  (cytosol)
   Genes: SACIG1096_RS09495 or SACIG1096_RS09490

Aminobenzoate degradation
1. 4-Nitrophenyl phosphate phosphohydrolase, EC 3.1.3.1, 3.1.3.2, 3.1.3.41
   4-nitrophenyl phosphate(2-) + Water → proton + hydrogenphosphate + 4-Hydroxynitrobenzene, p-Nitrophenol  (cytosol)
   Genes: SACIG1096_RS06640
2. Acylamide aminohydrolase, EC 3.5.1.4
   Benzamide + Water → benzoate + Ammonium  (cytosol)
   Genes: SACIG1096_RS17100

Methane metabolism
1. D-arabino-3-Hexulose 6-phosphate formaldehyde-lyase, EC 4.1.2.43
   formaldehyde + D-ribulose 5-phosphate(2-) ⇌ D-arabino-6-Phospho-hex-3-ulose  (cytosol)
   Genes: SACIG1096_RS09745
2. 6-phospho-3-hexuloisomerase, EC 5.3.1.27
   D-arabino-6-Phospho-hex-3-ulose ⇌ D-Fructose 6-phosphate  (cytosol)
   Genes: SACIG1096_RS09750

Oxidative phosphorylation
1. Cytochrome Cbb3 oxidase (Ubiquinol), EC 1.10.3.10
   4 proton [cytosol] + 0.5 O2 [cytosol] + Ubiquinol-8 [cytosol] → Water [cytosol] + 4 proton [extracellular space] + Ubiquinone-8 [cytosol]
   Genes: 931443.3.1532_10.peg or 931443.3.1533_9.peg or 931443.3.1534_11.peg or 931443.3.1535_12.peg
2. Inorganic Diphosphatase, EC 3.6.1.1
   Water + Diphosphate → proton + 2 hydrogenphosphate  (cytosol)
   Genes: SACIG1096_RS16655

tRNA Charging
1. glutamyl-tRNA reductase, EC 1.2.1.70
   L-Glutamyl-tRNA(Glu) + proton + Nicotinamide adenine dinucleotide phosphate - reduced → L-Glutamate 1-semialdehyde + Nicotinamide adenine dinucleotide phosphate + tRNA (Glu)  (cytosol)
   Genes: SACIG1096_RS15290
2. Glutamyl-tRNA synthetase, EC 6.1.1.17
   ATP + L-glutamate + tRNA (Glu) → AMP + L-Glutamyl-tRNA(Glu) + Diphosphate  (cytosol)
   Genes: SACIG1096_RS09535

Miscellaneous
1. Carboxylic Acid Dissociation, EC 4.2.1.1
   Carbon dioxide + Water ⇌ proton + Bicarbonate  (cytosol)

Selenoamino acid metabolism
1. Cystathionine Gamma-Lyase, EC 4.4.1.1
   Water + selenomethionine ⇌ 2-Oxobutanoate + Methaneselenol + Ammonium  (cytosol)
   Genes: 931443.3.964.peg

Biosynthesis of siderophore group nonribosomal peptides
1. isochorismatase, EC 3.3.2.1
   Water + Isochorismate → 2,3-Dihydro-2,3-dihydroxybenzoate + Pyruvate  (cytosol)
   Genes: SACIG1096_RS06730

Nitrogen metabolism
1. nitric oxide dioxygenase, EC 1.14.12.17
   Nicotinamide adenine dinucleotide - reduced + 2 Nitric oxide + 2 O2 → proton + Nicotinamide adenine dinucleotide + 2 Nitrate  (cytosol)
   Genes: 931443.3.769_88.peg
2. nitric oxide dioxygenase, EC 1.14.12.17
   Nicotinamide adenine dinucleotide phosphate - reduced + 2 Nitric oxide + 2 O2 → proton + Nicotinamide adenine dinucleotide phosphate + 2 Nitrate  (cytosol)
   Genes: 931443.3.769_88.peg

Lipoate metabolism
1. RE1944, EC 2.3.1.65
   ATP + Lipoate ⇌ lipoyl-AMP(1-) + Diphosphate  (cytosol)
   Genes: SACIG1096_RS11835 or SACIG1096_RS08590

Sulfur metabolism
1. sulfite reductase (NADPH2), EC 1.8.1.2
   5 proton + 3 Nicotinamide adenine dinucleotide phosphate - reduced + Sulfite → 3 Water + Hydrogen sulfide + 3 Nicotinamide adenine dinucleotide phosphate  (cytosol)
   Genes: 931443.3.448_15.peg
2. Thioredoxin reductase (EC 1.8.1.9)
   proton + Nicotinamide adenine dinucleotide phosphate - reduced + Oxidized thioredoxin ⇌ Nicotinamide adenine dinucleotide phosphate + Reduced thioredoxin  (cytosol)
   Genes: SACIG1096_RS10685 or SACIG1096_RS05410 or SACIG1096_RS14035

Others
1. Peptide-methionine thioredoxin-disulfide S-oxidoreductase
   Water + Peptide-L-methionine + Oxidized thioredoxin ⇌ Peptide-L-methionine (R)-S-oxide + Reduced thioredoxin  (cytosol)
   Genes: SACIG1096_RS13765